EMBL GEMs Cutibacterium avidum 44067: Redox Metabolism
Organism: Cutibacterium avidum 44067
6 reactions and 7 genes.
The model file names no subsystems; reactions are grouped by the subsystem or pathway that their identifiers have in BiGG, VMH, KEGG or MetaCyc, so a group may be only a fragment of its pathway.

1. Aldehyde dehydrogenase  formaldehyde  NAD (ALDD1), EC 1.2.1.46
   Formaldehyde + H2O + NAD+ → Formate + 2 H+ + NADH  (cytosol)
   Genes: PALO_RS05675

2. FORMCOAL
   ATP + CoA + Formate → AMP + Formyl-CoA + Diphosphate  (cytosol)

3. Formyl coa hydrolase (FCOAH2), EC 3.1.2.10
   Formyl-CoA + H2O → CoA + Formate + H+  (cytosol)
   Genes: PALO_RS05930

4. CYTBD2
   2 H+ [cytosol] + Menaquinol 8 [cytosol] + 0.5 O2 [cytosol] → H2O [cytosol] + Menaquinone 8 [cytosol] + 2 H+ [extracellular space]
   Genes: cydB and PALO_RS09805 and cydC and WP_080634310.1

5. MYCTR
   NADP+ + 2 Mycothiol (reduced) ⇌ H+ + NADPH + Mycothiol (oxidized - dimer)  (cytosol)
   Genes: PALO_RS08950

6. MYCTR2
   Oxidized glutathione + 2 Mycothiol (reduced) ⇌ 2 Reduced glutathione + Mycothiol (oxidized - dimer)  (cytosol)
   Genes: PALO_RS08950

Genes: PALO_RS05675, cydB, PALO_RS09805, cydC, WP_080634310.1, PALO_RS05930, PALO_RS08950